One subsystem of AGORA2 Pseudomonas aeruginosa 2192, a genome-scale metabolic model of Pseudomonas aeruginosa 2192, version 2.01: 12 reactions and 13 genes.
Reactions are grouped by the subsystem they have in other AGORA2 strains.

1. 1,4-beta-D-Glucan glucohydrolase, EC 3.2.1.21
   cellobiose + H2O → 2 D-glucose  (cytoplasm)
   Genes: WP_004349108.1
   MetaNetX MNXR6106

2. beta-glucosidase (methyl-alpha-D-glucoside), EC 3.2.1.21
   H2O + alpha-Methyl-D-glucoside ⇌ D-glucose + methanol  (cytoplasm)
   Genes: WP_004349108.1
   MetaNetX MNXR94312

3. beta-glucosidase, EC 3.2.1.21
   H2O + beta-Methylglucoside ⇌ D-glucose + methanol  (cytoplasm)
   Genes: WP_004349108.1
   MetaNetX MNXR94313

4. Sucrose:sucrose 1F-beta-D-fructosyltransferase
   2 Sucrose ⇌ 1F-beta-D-Fructosylsucrose + D-glucose  (cytoplasm)
   Genes: WP_003102657.1 or PA2G_RS25760 or WP_004352559.1 or PA2G_RS29085

5. glycogen synthase (ADPGlc), EC 2.4.1.21
   ADP alpha-D-glucoside(2-) → ADP + Glycogen + H+  (cytoplasm)
   Genes: PA2G_RS06430
   MetaNetX MNXR80378

6. glycogen phosphorylase
   Glycogen + phosphate → D-Glucose 1-phosphate  (cytoplasm)
   Genes: WP_003100816.1 or PA2G_RS06320
   MetaNetX MNXR93939

7. maltose trehalose isomerase, EC 5.4.99.16
   Trehalose ⇌ Maltose  (cytoplasm)
   Genes: PA2G_RS06365 or WP_003088929.1
   MetaNetX MNXR3648

8. Amylomaltase (maltotriose), EC 2.4.1.25
   Maltose + maltotriose → D-glucose + Maltotetraose  (cytoplasm)
   Genes: PA2G_RS06420
   MetaNetX MNXR94163

9. Amylomaltase (maltotetraose), EC 2.4.1.25
   Maltose + Maltotetraose → D-glucose + maltopentaose  (cytoplasm)
   Genes: PA2G_RS06420
   MetaNetX MNXR94164

10. Amylomaltase (maltopentaose), EC 2.4.1.25
   Maltose + maltopentaose → D-glucose + Maltohexaose  (cytoplasm)
   Genes: PA2G_RS06420
   MetaNetX MNXR94165

11. Amylomaltase (maltohexaose), EC 2.4.1.25
   Maltose + Maltohexaose → D-glucose + maltoheptaose  (cytoplasm)
   Genes: PA2G_RS06420
   MetaNetX MNXR94166

12. Alpha, Alpha-Trehalase, EC 3.2.1.28
   H2O + Trehalose → 2 D-glucose  (cytoplasm)
   Genes: PA2G_RS07780 or WP_004349908.1
   KEGG R06103; MetaNetX MNXR95163

Genes: PA2G_RS06420, WP_004349108.1, WP_003100816.1, PA2G_RS06320, PA2G_RS06430, PA2G_RS06365, WP_003088929.1, WP_003102657.1, PA2G_RS25760, WP_004352559.1, PA2G_RS29085, PA2G_RS07780, WP_004349908.1

Subsystem: Starch and sucrose metabolism